Flavin Biosynthesis (SMP0462268)

Organism: Mesorhizobium loti MAFF303099
Category: Metabolite Pathway / Metabolic
Propagated by homology from SMP0001985

Summary
The process of flavin biosynthesis starts with GTP being metabolized by interacting with 3 molecules of water through a GTP cyclohydrolase resulting in a release of formic acid, a pyrophosphate, two hydrog ions and 2,5-diamino-6-(5-phospho-D-ribosylamino)pyrimidin-4(3H)-one or 2,5-Diamino-6-hydroxy-4-(5-phosphoribosylamino)pyrimidine. Either of these compounds interacts with a water molecule and a hydrogen ion through a fused diaminohydroxyphosphoribosylaminopyrimidine deaminase / 5-amino-6-(5-phosphoribosylamino)uracil reductase resulting in an ammonium and 5-amino-6-(5-phospho-D-ribosylamino)uracil. This compound then interacts with a hydrogen ion through a NADPH dependent fused diaminohydroxyphosphoribosylaminopyrimidine deaminase / 5-amino-6-(5-phosphoribosylamino)uracil reductase resulting in the release of a NADP and a 5-amino-6-(5-phospho-D-ribitylamino)uracil. This compound then interacts with a water molecule through a 5-amino-6-(5-phospho-D-ribitylamino)uracil phosphatase resulting in a release of a phosphate, and a 5-amino-6-(D-ribitylamino)uracil. D-ribulose 5-phosphate interacts with a3,4-dihydroxy-2-butanone 4-phosphate synthase resulting in the release of formic acid, a hydrogen ion and 1-deoxy-L-glycero-tetrulose 4-phosphate. A 5-amino-6-(D-ribitylamino)uracil and 1-deoxy-L-glycero-tetrulose 4-phosphate interact through a 6,7-dimethyl-8-ribityllumazine synthase resulting in the release of 2 water molecules, a phosphate, a hydrogen ion and a 6,7-dimethyl-8-(1-D-ribityl)lumazine. The latter compound then interacts with a hydrogen ion through a riboflavin synthase resulting in the release of a riboflavin and a 5-amino-6-(d-ribitylamino)uracil. The riboflavin is then phosphorylated through an ATP dependent riboflavin kinase resulting in the release of a ADP, a hydrogen ion and a FLAVIN MONONUCLEOTIDE. The flavin mononucleotide interad with a hydrogen ion and an ATP through the riboflavin kinase resulting in the release of a pyrophosphate and Flavin Adenine dinucleotide. This compound is then exported into the periplasm through a FMN/FAD exporter.